MDAMB_231 (SysBioChalmers/EnzymeConstrained_humanModels): Transport reactions (part 4 of 10)
Organism: Homo sapiens
1830 reactions and 348 genes.

515. HMR_5854
   Na+ [extracellular] + ornithine [cytosol] + tryptophan [extracellular] -> Na+ [cytosol] + ornithine [extracellular] + tryptophan [cytosol]
   Genes: SLC7A6
   Evidence: PMID 14770309, 14770310

516. HMR_5855
   histidine [cytosol] + Na+ [extracellular] + tryptophan [extracellular] -> histidine [extracellular] + Na+ [cytosol] + tryptophan [cytosol]
   Genes: SLC7A6
   Evidence: PMID 14770309, 14770310

517. HMR_5856
   citrulline [cytosol] + Na+ [extracellular] + tryptophan [extracellular] -> citrulline [extracellular] + Na+ [cytosol] + tryptophan [cytosol]
   Genes: SLC7A6
   Evidence: PMID 14770309, 14770310

518. HMR_5546
   tyrosine [cytosol] + valine [extracellular] <-> tyrosine [extracellular] + valine [cytosol]
   Genes: SLC7A5
   Evidence: PMID 14770309, 14770310

519. HMR_5074
   tyrosine [cytosol] <-> tyrosine [extracellular]
   Genes: SLC7A2 or SLC7A5 or SLC36A1 or SLC7A1 or SLC43A1 or SLC7A7 or SLC43A2
   Evidence: PMID 12930836, 16288981, 911815, 10049700, 10574970, 11389679, 11557028, 11564694, 12824232, 14574404

520. HMR_5703
   Na+ [extracellular] + tyrosine [extracellular] + valine [cytosol] -> Na+ [cytosol] + tyrosine [cytosol] + valine [extracellular]
   Genes: SLC7A6
   Evidence: PMID 14770309, 14770310

521. HMR_5774
   Na+ [extracellular] + tyrosine [cytosol] + valine [extracellular] -> Na+ [cytosol] + tyrosine [extracellular] + valine [cytosol]
   Genes: SLC7A6
   Evidence: PMID 14770309, 14770310

522. HMR_5862
   lysine [cytosol] + Na+ [extracellular] + tyrosine [extracellular] -> lysine [extracellular] + Na+ [cytosol] + tyrosine [cytosol]
   Genes: SLC7A6
   Evidence: PMID 14770309, 14770310

523. HMR_5099
   tyrosine [cytosol] + H+ [inner mitochondria] -> H+ [mitochondria] + tyrosine [mitochondria]
   Evidence: PMID 12930836, 16288981, 911815, 10049700, 10574970, 11389679, 11557028, 11564694, 12824232, 14574404

524. HMR_5863
   arginine [cytosol] + Na+ [extracellular] + tyrosine [extracellular] -> arginine [extracellular] + Na+ [cytosol] + tyrosine [cytosol]
   Genes: SLC7A6
   Evidence: PMID 14770309, 14770310

525. HMR_5864
   Na+ [extracellular] + ornithine [cytosol] + tyrosine [extracellular] -> Na+ [cytosol] + ornithine [extracellular] + tyrosine [cytosol]
   Genes: SLC7A6
   Evidence: PMID 14770309, 14770310

526. HMR_5865
   histidine [cytosol] + Na+ [extracellular] + tyrosine [extracellular] -> histidine [extracellular] + Na+ [cytosol] + tyrosine [cytosol]
   Genes: SLC7A6
   Evidence: PMID 14770309, 14770310

527. HMR_5866
   citrulline [cytosol] + Na+ [extracellular] + tyrosine [extracellular] -> citrulline [extracellular] + Na+ [cytosol] + tyrosine [cytosol]
   Genes: SLC7A6
   Evidence: PMID 14770309, 14770310

528. HMR_5887
   lysine [cytosol] + Na+ [extracellular] + valine [extracellular] -> lysine [extracellular] + Na+ [cytosol] + valine [cytosol]
   Genes: SLC7A6
   Evidence: PMID 14770309, 14770310

529. HMR_5888
   arginine [cytosol] + Na+ [extracellular] + valine [extracellular] -> arginine [extracellular] + Na+ [cytosol] + valine [cytosol]
   Genes: SLC7A6
   Evidence: PMID 14770309, 14770310

530. HMR_5889
   Na+ [extracellular] + ornithine [cytosol] + valine [extracellular] -> Na+ [cytosol] + ornithine [extracellular] + valine [cytosol]
   Genes: SLC7A6
   Evidence: PMID 14770309, 14770310

531. HMR_5890
   histidine [cytosol] + Na+ [extracellular] + valine [extracellular] -> histidine [extracellular] + Na+ [cytosol] + valine [cytosol]
   Genes: SLC7A6
   Evidence: PMID 14770309, 14770310

532. HMR_5891
   citrulline [cytosol] + Na+ [extracellular] + valine [extracellular] -> citrulline [extracellular] + Na+ [cytosol] + valine [cytosol]
   Genes: SLC7A6
   Evidence: PMID 14770309, 14770310

533. HMR_9598
   chloride [extracellular] + 2 Na+ [extracellular] + valine [extracellular] -> chloride [cytosol] + 2 Na+ [cytosol] + valine [cytosol]
   Genes: SLC6A9 or SLC6A14

534. HMR_5857
   lysine [cytosol] + Na+ [extracellular] + phenylalanine [extracellular] -> lysine [extracellular] + Na+ [cytosol] + phenylalanine [cytosol]
   Genes: SLC7A6
   Evidence: PMID 14770309, 14770310

535. HMR_5858
   arginine [cytosol] + Na+ [extracellular] + phenylalanine [extracellular] -> arginine [extracellular] + Na+ [cytosol] + phenylalanine [cytosol]
   Genes: SLC7A6
   Evidence: PMID 14770309, 14770310

536. HMR_5859
   Na+ [extracellular] + ornithine [cytosol] + phenylalanine [extracellular] -> Na+ [cytosol] + ornithine [extracellular] + phenylalanine [cytosol]
   Genes: SLC7A6
   Evidence: PMID 14770309, 14770310

537. HMR_5860
   histidine [cytosol] + Na+ [extracellular] + phenylalanine [extracellular] -> histidine [extracellular] + Na+ [cytosol] + phenylalanine [cytosol]
   Genes: SLC7A6
   Evidence: PMID 14770309, 14770310

538. HMR_5861
   citrulline [cytosol] + Na+ [extracellular] + phenylalanine [extracellular] -> citrulline [extracellular] + Na+ [cytosol] + phenylalanine [cytosol]
   Genes: SLC7A6
   Evidence: PMID 14770309, 14770310

539. Transport of Phenylalanine by Y+Lat1 Or Y+Lat2 with Symport of H
   arginine [cytosol] + H+ [extracellular] + phenylalanine [extracellular] -> arginine [extracellular] + H+ [cytosol] + phenylalanine [cytosol]
   Genes: (SLC7A6 and SLC3A2) or (SLC7A7 and SLC3A2)
   Evidence: PMID 11546643, 18195088

540. HMR_5843
   arginine [cytosol] + Na+ [extracellular] + serine [extracellular] -> arginine [extracellular] + Na+ [cytosol] + serine [cytosol]
   Genes: SLC7A6
   Evidence: PMID 14770309, 14770310

541. HMR_5844
   Na+ [extracellular] + ornithine [cytosol] + serine [extracellular] -> Na+ [cytosol] + ornithine [extracellular] + serine [cytosol]
   Genes: SLC7A6
   Evidence: PMID 14770309, 14770310

542. HMR_5846
   citrulline [cytosol] + Na+ [extracellular] + serine [extracellular] -> citrulline [extracellular] + Na+ [cytosol] + serine [cytosol]
   Genes: SLC7A6
   Evidence: PMID 14770309, 14770310

543. HMR_6374
   H+ [extracellular] + serine [extracellular] -> H+ [cytosol] + serine [cytosol]
   Genes: SLC36A1 or SLC36A4
   Evidence: PMID 12748860

544. HMR_6375
   Na+ [extracellular] + serine [extracellular] -> Na+ [cytosol] + serine [cytosol]
   Genes: SLC38A1 or SLC38A2 or SLC38A4 or SLC6A14
   Evidence: PMID 12845534, 10823827, 11452978, 15632147

545. HMR_6381
   H+ [cytosol] + Na+ [extracellular] + serine [extracellular] -> H+ [extracellular] + Na+ [cytosol] + serine [cytosol]
   Genes: SLC38A5 or SLC38A1 or SLC38A2 or SLC38A4 or SLC6A14
   Evidence: PMID 12845534

546. HMR_8735
   H+ [cytosol] + 2 Na+ [extracellular] + serine [extracellular] -> H+ [extracellular] + 2 Na+ [cytosol] + serine [cytosol]
   Genes: SLC38A5

547. HMR_9600
   chloride [extracellular] + 2 Na+ [extracellular] + serine [extracellular] -> chloride [cytosol] + 2 Na+ [cytosol] + serine [cytosol]
   Genes: SLC6A9 or SLC6A14

548. HMR_5870
   cysteine [extracellular] + histidine [cytosol] + Na+ [extracellular] -> cysteine [cytosol] + histidine [extracellular] + Na+ [cytosol]
   Genes: SLC7A6
   Evidence: PMID 14770309, 14770310

549. HMR_5885
   asparagine [extracellular] + histidine [cytosol] + Na+ [extracellular] -> asparagine [cytosol] + histidine [extracellular] + Na+ [cytosol]
   Genes: SLC7A6
   Evidence: PMID 14770309, 14770310

550. HMR_5900
   histidine [cytosol] + homoserine [extracellular] + Na+ [extracellular] -> histidine [extracellular] + homoserine [cytosol] + Na+ [cytosol]
   Genes: SLC7A6
   Evidence: PMID 14770309, 14770310

551. HMR_5905
   histidine [cytosol] + isoleucine [extracellular] + Na+ [extracellular] -> histidine [extracellular] + isoleucine [cytosol] + Na+ [cytosol]
   Genes: SLC7A6
   Evidence: PMID 14770309, 14770310

552. HMR_6313
   H+ [cytosol] + histidine [cytosol] + ornithine [mitochondria] -> H+ [mitochondria] + histidine [mitochondria] + ornithine [cytosol]
   Genes: SLC25A15
   Evidence: PMID 14598172

553. HMR_6314
   histidine [mitochondria] + ornithine [cytosol] + H+ [inner mitochondria] -> H+ [mitochondria] + histidine [cytosol] + ornithine [mitochondria]
   Genes: SLC25A15
   Evidence: PMID 14598172

554. HMR_5105
   H+ [cytosol] + ornithine [mitochondria] -> H+ [mitochondria] + ornithine [cytosol]
   Genes: SLC25A15
   Evidence: PMID 14598172, 8132483

555. HMR_5834
   alanine [extracellular] + Na+ [extracellular] + ornithine [cytosol] -> alanine [cytosol] + Na+ [cytosol] + ornithine [extracellular]
   Genes: SLC7A6
   Evidence: PMID 14770309, 14770310

556. HMR_5839
   glutamine [extracellular] + Na+ [extracellular] + ornithine [cytosol] -> glutamine [cytosol] + Na+ [cytosol] + ornithine [extracellular]
   Genes: SLC7A6
   Evidence: PMID 14770309, 14770310

557. HMR_5884
   asparagine [extracellular] + Na+ [extracellular] + ornithine [cytosol] -> asparagine [cytosol] + Na+ [cytosol] + ornithine [extracellular]
   Genes: SLC7A6
   Evidence: PMID 14770309, 14770310

558. HMR_5899
   homoserine [extracellular] + Na+ [extracellular] + ornithine [cytosol] -> homoserine [cytosol] + Na+ [cytosol] + ornithine [extracellular]
   Genes: SLC7A6
   Evidence: PMID 14770309, 14770310

559. HMR_5904
   isoleucine [extracellular] + Na+ [extracellular] + ornithine [cytosol] -> isoleucine [cytosol] + Na+ [cytosol] + ornithine [extracellular]
   Genes: SLC7A6
   Evidence: PMID 14770309, 14770310

560. HMR_6301
   lysine [mitochondria] + ornithine [cytosol] + H+ [inner mitochondria] -> H+ [mitochondria] + lysine [cytosol] + ornithine [mitochondria]
   Genes: SLC25A15
   Evidence: PMID 14598172

561. HMR_5897
   homoserine [extracellular] + lysine [cytosol] + Na+ [extracellular] -> homoserine [cytosol] + lysine [extracellular] + Na+ [cytosol]
   Genes: SLC7A6
   Evidence: PMID 14770309, 14770310

562. HMR_6302
   lysine [cytosol] + ornithine [mitochondria] + H+ [inner mitochondria] -> H+ [mitochondria] + lysine [mitochondria] + ornithine [cytosol]
   Genes: SLC25A15
   Evidence: PMID 14598172

563. HMR_6321
   H+ [cytosol] + lysine [mitochondria] -> H+ [mitochondria] + lysine [cytosol]
   Genes: SLC25A15
   Evidence: PMID 14598172, 8132483

564. HMR_6307
   arginine [mitochondria] + ornithine [cytosol] + H+ [inner mitochondria] -> arginine [cytosol] + H+ [mitochondria] + ornithine [mitochondria]
   Genes: SLC25A15
   Evidence: PMID 14598172

565. HMR_5883
   arginine [cytosol] + asparagine [extracellular] + Na+ [extracellular] -> arginine [extracellular] + asparagine [cytosol] + Na+ [cytosol]
   Genes: SLC7A6
   Evidence: PMID 14770309, 14770310

566. HMR_5898
   arginine [cytosol] + homoserine [extracellular] + Na+ [extracellular] -> arginine [extracellular] + homoserine [cytosol] + Na+ [cytosol]
   Genes: SLC7A6
   Evidence: PMID 14770309, 14770310

567. HMR_5903
   arginine [cytosol] + isoleucine [extracellular] + Na+ [extracellular] -> arginine [extracellular] + isoleucine [cytosol] + Na+ [cytosol]
   Genes: SLC7A6
   Evidence: PMID 14770309, 14770310

568. HMR_6308
   arginine [cytosol] + ornithine [mitochondria] + H+ [inner mitochondria] -> arginine [mitochondria] + H+ [mitochondria] + ornithine [cytosol]
   Genes: SLC25A15
   Evidence: PMID 14598172

569. HMR_6324
   arginine [mitochondria] + H+ [cytosol] -> arginine [cytosol] + H+ [mitochondria]
   Genes: SLC25A15
   Evidence: PMID 14598172, 8132483

570. HMR_6323
   arginine [cytosol] + H+ [inner mitochondria] -> arginine [mitochondria] + H+ [mitochondria]
   Genes: SLC25A15
   Evidence: PMID 14598172, 18406340

571. Arginine Mitochondrial Transport via Ornithine Carrier, EC 4.3.2.1
   arginine [cytosol] + H+ [mitochondria] <-> arginine [mitochondria] + H+ [cytosol]
   Genes: SLC25A15
   Evidence: PMID 14598172

572. Transport of Alanine by Y+Lat1 Or Y+Lat2 with Symporter of H
   alanine [extracellular] + arginine [cytosol] + H+ [extracellular] -> alanine [cytosol] + arginine [extracellular] + H+ [cytosol]
   Genes: (SLC7A6 and SLC3A2) or (SLC7A7 and SLC3A2)
   Evidence: PMID 11546643, 18195088

573. Transport of Glutamine by Y+Lat1 Or Y+Lat2 with Symporter of H
   arginine [cytosol] + glutamine [extracellular] + H+ [extracellular] -> arginine [extracellular] + glutamine [cytosol] + H+ [cytosol]
   Genes: (SLC7A6 and SLC3A2) or (SLC7A7 and SLC3A2)
   Evidence: PMID 11546643, 18195088

574. Transport of Leucine by Y+Lat1 Or Y+Lat2 with Symporter of H
   arginine [cytosol] + H+ [extracellular] + leucine [extracellular] -> arginine [extracellular] + H+ [cytosol] + leucine [cytosol]
   Genes: (SLC7A6 and SLC3A2) or (SLC7A7 and SLC3A2)
   Evidence: PMID 11546643, 18195088

575. HMR_6317
   citrulline [mitochondria] + ornithine [cytosol] + H+ [inner mitochondria] -> citrulline [cytosol] + H+ [mitochondria] + ornithine [mitochondria]
   Genes: SLC25A15
   Evidence: PMID 14598172

576. HMR_5831
   citrulline [cytosol] + glycine [extracellular] + Na+ [extracellular] -> citrulline [extracellular] + glycine [cytosol] + Na+ [cytosol]
   Genes: SLC7A6
   Evidence: PMID 14770309, 14770310

577. HMR_5836
   alanine [extracellular] + citrulline [cytosol] + Na+ [extracellular] -> alanine [cytosol] + citrulline [extracellular] + Na+ [cytosol]
   Genes: SLC7A6
   Evidence: PMID 14770309, 14770310

578. HMR_5841
   citrulline [cytosol] + glutamine [extracellular] + Na+ [extracellular] -> citrulline [extracellular] + glutamine [cytosol] + Na+ [cytosol]
   Genes: SLC7A6
   Evidence: PMID 14770309, 14770310

579. HMR_5871
   citrulline [cytosol] + cysteine [extracellular] + Na+ [extracellular] -> citrulline [extracellular] + cysteine [cytosol] + Na+ [cytosol]
   Genes: SLC7A6
   Evidence: PMID 14770309, 14770310

580. HMR_5876
   citrulline [cytosol] + leucine [extracellular] + Na+ [extracellular] -> citrulline [extracellular] + leucine [cytosol] + Na+ [cytosol]
   Genes: SLC7A6
   Evidence: PMID 14770309, 14770310

581. HMR_5886
   asparagine [extracellular] + citrulline [cytosol] + Na+ [extracellular] -> asparagine [cytosol] + citrulline [extracellular] + Na+ [cytosol]
   Genes: SLC7A6
   Evidence: PMID 14770309, 14770310

582. HMR_5901
   citrulline [cytosol] + homoserine [extracellular] + Na+ [extracellular] -> citrulline [extracellular] + homoserine [cytosol] + Na+ [cytosol]
   Genes: SLC7A6
   Evidence: PMID 14770309, 14770310

583. HMR_5906
   citrulline [cytosol] + isoleucine [extracellular] + Na+ [extracellular] -> citrulline [extracellular] + isoleucine [cytosol] + Na+ [cytosol]
   Genes: SLC7A6
   Evidence: PMID 14770309, 14770310

584. HMR_6318
   citrulline [cytosol] + H+ [cytosol] + ornithine [mitochondria] -> citrulline [mitochondria] + H+ [mitochondria] + ornithine [cytosol]
   Genes: SLC25A15
   Evidence: PMID 14598172

585. HMR_6327
   citrulline [mitochondria] + H+ [inner mitochondria] -> citrulline [cytosol] + H+ [mitochondria]
   Genes: SLC25A15
   Evidence: PMID 14598172, 8132483

586. Citrulline Mitochondrial Transport via Proton Antiport, EC 3.2.1.14
   citrulline [mitochondria] <-> citrulline [cytosol]
   Genes: SLC25A15
   Evidence: PMID 14598172

587. HMR_9595
   chloride [extracellular] + leucine [extracellular] + 2 Na+ [extracellular] -> chloride [cytosol] + leucine [cytosol] + 2 Na+ [cytosol]
   Genes: SLC6A9 or SLC6A14

588. HMR_9594
   chloride [extracellular] + isoleucine [extracellular] + 2 Na+ [extracellular] -> chloride [cytosol] + isoleucine [cytosol] + 2 Na+ [cytosol]
   Genes: SLC6A9 or SLC6A14

589. HMR_6379
   homoserine [extracellular] + Na+ [extracellular] -> homoserine [cytosol] + Na+ [cytosol]
   Genes: SLC7A2 or SLC7A1
   Evidence: PMID 12845534, 10823827, 11452978, 15632147

590. HMR_6383
   H+ [cytosol] + homoserine [extracellular] + Na+ [extracellular] -> H+ [extracellular] + homoserine [cytosol] + Na+ [cytosol]
   Genes: SLC7A2 or SLC7A1
   Evidence: PMID 12845534

591. HMR_6380
   glutamine [extracellular] + H+ [cytosol] + Na+ [extracellular] -> glutamine [cytosol] + H+ [extracellular] + Na+ [cytosol]
   Genes: SLC38A5 or SLC38A1 or SLC38A2 or SLC38A4 or SLC6A14
   Evidence: PMID 12845534

592. HMR_8731
   sarcosine [cytosol] <-> sarcosine [mitochondria]

593. HMR_3850
   sarcosine [cytosol] <-> sarcosine [peroxisome]

594. HMR_6371
   glycine [extracellular] + H+ [extracellular] -> glycine [cytosol] + H+ [cytosol]
   Genes: SLC36A1 or SLC36A4
   Evidence: PMID 12748860

595. HMR_9606
   glycine [extracellular] + H+ [cytosol] + Na+ [extracellular] -> glycine [cytosol] + H+ [extracellular] + Na+ [cytosol]
   Genes: SLC38A5

596. HMR_9616
   chloride [extracellular] + glycine [extracellular] + Na+ [extracellular] -> chloride [cytosol] + glycine [cytosol] + Na+ [cytosol]
   Genes: SLC6A9

597. HMR_6377
   cysteine [extracellular] + Na+ [extracellular] -> cysteine [cytosol] + Na+ [cytosol]
   Genes: SLC1A5 or SLC1A4 or SLC38A4 or SLC6A14
   Evidence: PMID 12845534, 10823827, 11452978, 15632147

598. HMR_9599
   chloride [extracellular] + cysteine [extracellular] + 2 Na+ [extracellular] -> chloride [cytosol] + cysteine [cytosol] + 2 Na+ [cytosol]
   Genes: SLC6A9 or SLC6A14

599. HMR_6382
   asparagine [extracellular] + H+ [cytosol] + Na+ [extracellular] -> asparagine [cytosol] + H+ [extracellular] + Na+ [cytosol]
   Genes: SLC38A5 or SLC38A1 or SLC38A2 or SLC38A4 or SLC6A14
   Evidence: PMID 12845534

600. HMR_6372
   alanine [extracellular] + H+ [extracellular] -> alanine [cytosol] + H+ [cytosol]
   Genes: SLC36A1 or SLC36A4
   Evidence: PMID 12748860

601. HMR_9591
   alanine [extracellular] + chloride [extracellular] + 2 Na+ [extracellular] -> alanine [cytosol] + chloride [cytosol] + 2 Na+ [cytosol]
   Genes: SLC6A9 or SLC6A14

602. HMR 9605
   alanine [extracellular] + H+ [cytosol] + Na+ [extracellular] -> alanine [cytosol] + H+ [extracellular] + Na+ [cytosol]
   Genes: SLC38A5

603. Transport of Hydroxy-Proline
   alanine [extracellular] + Na+ [extracellular] + trans-4-hydroxy-L-proline [cytosol] -> alanine [cytosol] + Na+ [cytosol] + trans-4-hydroxy-L-proline [extracellular]
   Genes: SLC1A4
   Evidence: PMID 14502423, 17475673

604. HMR_6525
   chloride [extracellular] + HCO3- [cytosol] -> chloride [cytosol] + HCO3- [extracellular]
   Genes: CELSR3 or SLC4A3 or SLC4A2

605. Transport of Deoxycholate, Antiport with Bicarbonate
   3alpha,12alpha-dihydroxy-5beta-cholanate [cytosol] + HCO3- [extracellular] <-> HCO3- [cytosol] + 3alpha,12alpha-dihydroxy-5beta-cholanate [extracellular]
   Evidence: PMID 9334206

606. HMR_1878
   HCO3- [cytosol] + taurocholate [extracellular] -> HCO3- [extracellular] + taurocholate [cytosol]
   Genes: SLCO4A1 or SLCO1B3

607. Transport of Taurodeoxycholate, Antiport with Bicarbonate
   HCO3- [extracellular] + taurodeoxycholate [cytosol] <-> HCO3- [cytosol] + taurodeoxycholate [extracellular]
   Evidence: PMID 9334206

608. HMR_1914
   HCO3- [cytosol] + sulfate [extracellular] -> HCO3- [extracellular] + sulfate [cytosol]
   Genes: SLC26A1 or SLC26A2 or SLC26A11
   Evidence: PMID 12759755

609. Transport of 5Beta-Cholestane-3Alpha, 7Alpha, 12Alpha, 24S, 25-Pentol, Atiport with Bicarbonate
   HCO3- [extracellular] + 5beta-cholestane-3alpha,7alpha,12alpha,24s,25-pentol [cytosol] <-> HCO3- [cytosol] + 5beta-cholestane-3alpha,7alpha,12alpha,24s,25-pentol [extracellular]
   Evidence: PMID 9334206

610. HMR_4946
   2 HCO3- [cytosol] + sulfate [extracellular] -> 2 HCO3- [extracellular] + sulfate [cytosol]
   Genes: SLC26A1 or SLC26A2 or SLC26A11
   Evidence: PMID 12759755

611. 12-Dehydrocholic acid transport via bicarbonate countertransport
   HCO3- [cytosol] + 12-Dehydrocholic acid; 12-Oxodeoxycholic acid; 12oxo-3alpha,7alpha-Dihydroxy-5beta-cholan-24-oic acid [extracellular] <-> HCO3- [extracellular] + 12-Dehydrocholic acid; 12-Oxodeoxycholic acid; 12oxo-3alpha,7alpha-Dihydroxy-5beta-cholan-24-oic acid [cytosol]
   Genes: SLCO1B3 or SLC51A
   Evidence: PMID 25210150, 26579438

612. 12-Dehydrocholic acid ABC bile acid transporter
   ATP [cytosol] + H2O [cytosol] + 12-Dehydrocholic acid; 12-Oxodeoxycholic acid; 12oxo-3alpha,7alpha-Dihydroxy-5beta-cholan-24-oic acid [cytosol] -> ADP [cytosol] + H+ [cytosol] + Pi [cytosol] + 12-Dehydrocholic acid; 12-Oxodeoxycholic acid; 12oxo-3alpha,7alpha-Dihydroxy-5beta-cholan-24-oic acid [extracellular]
   Genes: ABCC3 or ABCC4
   Evidence: PMID 25210150, 26579438, 23506869

613. 3-Dehydrochenodeoxycholic acid transport via bicarbonate countertransport
   HCO3- [cytosol] + 3-Dehydrochenodeoxychollyc acid; 7oxo-3alpha-hydroxy-5beta-cholan-24-oic acid [extracellular] <-> HCO3- [extracellular] + 3-Dehydrochenodeoxychollyc acid; 7oxo-3alpha-hydroxy-5beta-cholan-24-oic acid [cytosol]
   Genes: SLCO1B3 or SLC51A
   Evidence: PMID 25210150, 26579438

614. 3-Dehydrochenodeoxycholic acid ABC bile acid transporter
   ATP [cytosol] + H2O [cytosol] + 3-Dehydrochenodeoxychollyc acid; 7oxo-3alpha-hydroxy-5beta-cholan-24-oic acid [cytosol] -> ADP [cytosol] + H+ [cytosol] + Pi [cytosol] + 3-Dehydrochenodeoxychollyc acid; 7oxo-3alpha-hydroxy-5beta-cholan-24-oic acid [extracellular]
   Genes: ABCC3 or ABCC4
   Evidence: PMID 25210150, 26579438, 23506869

615. 3-Dehydrocholic acid  transport via bicarbonate countertransport
   HCO3- [cytosol] + 3-Dehydrocholic acid; 3oxo-7alpha,12alpha-Dihydroxy-5beta-cholan-24-oic acid [extracellular] <-> HCO3- [extracellular] + 3-Dehydrocholic acid; 3oxo-7alpha,12alpha-Dihydroxy-5beta-cholan-24-oic acid [cytosol]
   Genes: SLCO1B3 or SLC51A
   Evidence: PMID 25210150, 26579438

616. 3-Dehydrocholic acid  ABC bile acid transporter
   ATP [cytosol] + H2O [cytosol] + 3-Dehydrocholic acid; 3oxo-7alpha,12alpha-Dihydroxy-5beta-cholan-24-oic acid [cytosol] -> ADP [cytosol] + H+ [cytosol] + Pi [cytosol] + 3-Dehydrocholic acid; 3oxo-7alpha,12alpha-Dihydroxy-5beta-cholan-24-oic acid [extracellular]
   Genes: ABCC3 or ABCC4
   Evidence: PMID 25210150, 26579438, 23506869

617. 3-dehydro-deoxycholic acid transport via bicarbonate countertransport
   HCO3- [cytosol] + 3-dehydro-Deoxycholate [extracellular] <-> HCO3- [extracellular] + 3-dehydro-Deoxycholate [cytosol]
   Genes: SLCO1B3 or SLC51A
   Evidence: PMID 25210150, 26579438

618. 3-dehydro-deoxycholic acid ABC bile acid transporter
   ATP [cytosol] + H2O [cytosol] + 3-dehydro-Deoxycholate [cytosol] -> ADP [cytosol] + H+ [cytosol] + Pi [cytosol] + 3-dehydro-Deoxycholate [extracellular]
   Genes: ABCC3
   Evidence: PMID 25210150, 26579438

619. 3-dehydro-lithocholic acid transport via bicarbonate countertransport
   HCO3- [cytosol] + 3-dehydro-Lithocholate [extracellular] <-> HCO3- [extracellular] + 3-dehydro-Lithocholate [cytosol]
   Genes: SLCO1B3 or SLC51A
   Evidence: PMID 25210150, 26579438

620. 3-dehydro-lithocholic acid ABC bile acid transporter
   ATP [cytosol] + H2O [cytosol] + 3-dehydro-Lithocholate [cytosol] -> ADP [cytosol] + H+ [cytosol] + Pi [cytosol] + 3-dehydro-Lithocholate [extracellular]
   Genes: ABCC3
   Evidence: PMID 25210150, 26579438

621. 7-Dehydrochenodeoxycholic acid transport via bicarbonate countertransport
   HCO3- [cytosol] + 7-Dehydrochenodeoxycholic acid; 7oxo-3alpha-hydroxy-5beta-cholan-24-oic acid [extracellular] <-> HCO3- [extracellular] + 7-Dehydrochenodeoxycholic acid; 7oxo-3alpha-hydroxy-5beta-cholan-24-oic acid [cytosol]
   Genes: SLCO1B3 or SLC51A
   Evidence: PMID 25210150, 26579438

622. 7-Dehydrochenodeoxycholic acid ABC bile acid transporter
   ATP [cytosol] + H2O [cytosol] + 7-Dehydrochenodeoxycholic acid; 7oxo-3alpha-hydroxy-5beta-cholan-24-oic acid [cytosol] -> ADP [cytosol] + H+ [cytosol] + Pi [cytosol] + 7-Dehydrochenodeoxycholic acid; 7oxo-3alpha-hydroxy-5beta-cholan-24-oic acid [extracellular]
   Genes: ABCC3 or ABCC4
   Evidence: PMID 25210150, 26579438, 23506869

623. 7-Dehydrocholic acid transport via bicarbonate countertransport
   HCO3- [cytosol] + 7-Dehydrocholic acid; 7-Oxodeoxycholic acid; 7oxo-3alpha,12alpha-Dihydroxy-5beta-cholan-24-oic acid [extracellular] <-> HCO3- [extracellular] + 7-Dehydrocholic acid; 7-Oxodeoxycholic acid; 7oxo-3alpha,12alpha-Dihydroxy-5beta-cholan-24-oic acid [cytosol]
   Genes: SLCO1B3 or SLC51A
   Evidence: PMID 25210150, 26579438

624. 7-Dehydrocholic acid ABC bile acid transporter
   ATP [cytosol] + H2O [cytosol] + 7-Dehydrocholic acid; 7-Oxodeoxycholic acid; 7oxo-3alpha,12alpha-Dihydroxy-5beta-cholan-24-oic acid [cytosol] -> ADP [cytosol] + H+ [cytosol] + Pi [cytosol] + 7-Dehydrocholic acid; 7-Oxodeoxycholic acid; 7oxo-3alpha,12alpha-Dihydroxy-5beta-cholan-24-oic acid [extracellular]
   Genes: ABCC3 or ABCC4
   Evidence: PMID 25210150, 26579438, 23506869

625. Cholic acid 3-sulfate transport via bicarbonate countertransport
   HCO3- [cytosol] + Cholic acid 3-sulfate [extracellular] <-> HCO3- [extracellular] + Cholic acid 3-sulfate [cytosol]
   Genes: SLCO1B3
   Evidence: PMID 19131563

626. Cholic acid 3-sulfate ABC bile acid transporter
   ATP [cytosol] + H2O [cytosol] + Cholic acid 3-sulfate [cytosol] -> ADP [cytosol] + H+ [cytosol] + Pi [cytosol] + Cholic acid 3-sulfate [extracellular]
   Genes: ABCC3 or ABCG2 or ABCC4
   Evidence: PMID 19131563, 25210150

627. Chenodeoxycholic acid 3-sulfate transport via bicarbonate countertransport
   HCO3- [cytosol] + sulfochenodeoxycholate [extracellular] <-> HCO3- [extracellular] + sulfochenodeoxycholate [cytosol]
   Genes: SLCO1B3
   Evidence: PMID 19131563

628. Coprostanol transport via bicarbonate countertransport
   HCO3- [cytosol] + Coprostanol [extracellular] <-> HCO3- [extracellular] + Coprostanol [cytosol]
   Genes: SLCO1B3 or SLC51A
   Evidence: PMID 25210150, 26579438

629. Coprostanol ABC bile acid transporter
   ATP [cytosol] + H2O [cytosol] + Coprostanol [cytosol] -> ADP [cytosol] + H+ [cytosol] + Pi [cytosol] + Coprostanol [extracellular]
   Genes: ABCC3 or ABCC4
   Evidence: PMID 25210150, 26579438, 23506869

630. Deoxycholic acid 3-sulfate transport via bicarbonate countertransport
   HCO3- [cytosol] + Deoxycholic acid 3-sulfate [extracellular] <-> HCO3- [extracellular] + Deoxycholic acid 3-sulfate [cytosol]
   Genes: SLCO1B3
   Evidence: PMID 19131563

631. Deoxycholic acid 3-sulfate ABC bile acid transporter
   ATP [cytosol] + H2O [cytosol] + Deoxycholic acid 3-sulfate [cytosol] -> ADP [cytosol] + H+ [cytosol] + Pi [cytosol] + Deoxycholic acid 3-sulfate [extracellular]
   Genes: ABCC3 or ABCG2 or ABCC4
   Evidence: PMID 19131563, 25210150

632. Glycocholic acid 3-sulfate transport via bicarbonate countertransport
   HCO3- [cytosol] + Glycocholic acid 3-sulfate [extracellular] <-> HCO3- [extracellular] + Glycocholic acid 3-sulfate [cytosol]
   Genes: SLCO1B3
   Evidence: PMID 19131563

633. Glycocholic acid 3-sulfate ABC bile acid transporter
   ATP [cytosol] + H2O [cytosol] + Glycocholic acid 3-sulfate [cytosol] -> ADP [cytosol] + H+ [cytosol] + Pi [cytosol] + Glycocholic acid 3-sulfate [extracellular]
   Genes: ABCC3 or ABCG2 or ABCC4
   Evidence: PMID 19131563, 25210150

634. Glycochenodeoxycholic acid 3-sulfate via bicarbonate countertransport
   HCO3- [cytosol] + Glycochenodeoxycholic acid 3-sulfate [extracellular] <-> HCO3- [extracellular] + Glycochenodeoxycholic acid 3-sulfate [cytosol]
   Genes: SLCO1B3
   Evidence: PMID 19131563

635. Glycochenodeoxycholic acid 3-sulfate ABC bile acid transporter
   ATP [cytosol] + H2O [cytosol] + Glycochenodeoxycholic acid 3-sulfate [cytosol] -> ADP [cytosol] + H+ [cytosol] + Pi [cytosol] + Glycochenodeoxycholic acid 3-sulfate [extracellular]
   Genes: ABCC3 or ABCG2 or ABCC4
   Evidence: PMID 19131563, 25210150

636. Glycodeoxycholic acid 3-sulfate via bicarbonate countertransport
   HCO3- [cytosol] + Glycodeoxycholic acid 3-sulfate [extracellular] <-> HCO3- [extracellular] + Glycodeoxycholic acid 3-sulfate [cytosol]
   Genes: SLCO1B3
   Evidence: PMID 19131563

637. Glycodeoxycholic acid 3-sulfate ABC bile acid transporter
   ATP [cytosol] + H2O [cytosol] + Glycodeoxycholic acid 3-sulfate [cytosol] -> ADP [cytosol] + H+ [cytosol] + Pi [cytosol] + Glycodeoxycholic acid 3-sulfate [extracellular]
   Genes: ABCC3 or ABCG2 or ABCC4
   Evidence: PMID 19131563, 25210150

638. Glycoursodeoxycholic acid 3-sulfate via bicarbonate countertransport
   HCO3- [cytosol] + Glycoursodeoxycholic acid 3-sulfate [extracellular] <-> HCO3- [extracellular] + Glycoursodeoxycholic acid 3-sulfate [cytosol]
   Genes: SLCO1B3
   Evidence: PMID 19131563

639. Glycoursodeoxycholic acid 3-sulfate ABC bile acid transporter
   ATP [cytosol] + H2O [cytosol] + Glycoursodeoxycholic acid 3-sulfate [cytosol] -> ADP [cytosol] + H+ [cytosol] + Pi [cytosol] + Glycoursodeoxycholic acid 3-sulfate [extracellular]
   Genes: ABCC3 or ABCG2 or ABCC4
   Evidence: PMID 19131563, 25210150

640. hyocholic acid transport via bicarbonate countertransport
   HCO3- [cytosol] + Hyocholic acid; gamma-Muricholate [extracellular] <-> HCO3- [extracellular] + Hyocholic acid; gamma-Muricholate [cytosol]
   Genes: SLCO1B3 or SLC51A
   Evidence: PMID 25210150, 26579438

641. hyocholic acid ABC bile acid transporter
   ATP [cytosol] + H2O [cytosol] + Hyocholic acid; gamma-Muricholate [cytosol] -> ADP [cytosol] + H+ [cytosol] + Pi [cytosol] + Hyocholic acid; gamma-Muricholate [extracellular]
   Genes: ABCC3
   Evidence: PMID 25210150, 26579438

642. Isochenodeoxycholic acid transport via bicarbonate countertransport
   HCO3- [cytosol] + Isochenodeoxycholic acid; 3beta,7alpha-Dihydroxy-5beta-cholanic acid [extracellular] <-> HCO3- [extracellular] + Isochenodeoxycholic acid; 3beta,7alpha-Dihydroxy-5beta-cholanic acid [cytosol]
   Genes: SLCO1B3 or SLC51A
   Evidence: PMID 25210150, 26579438

643. Isochenodeoxycholic acid ABC bile acid transporter
   ATP [cytosol] + H2O [cytosol] + Isochenodeoxycholic acid; 3beta,7alpha-Dihydroxy-5beta-cholanic acid [cytosol] -> ADP [cytosol] + H+ [cytosol] + Pi [cytosol] + Isochenodeoxycholic acid; 3beta,7alpha-Dihydroxy-5beta-cholanic acid [extracellular]
   Genes: ABCC3 or ABCC4
   Evidence: PMID 25210150, 26579438, 23506869

644. Isocholic acid transport via bicarbonate countertransport
   HCO3- [cytosol] + Isochenodeoxycholic acid; 3beta,7alpha,12alpha-Trihydroxy-5beta-cholanic acid [extracellular] <-> HCO3- [extracellular] + Isochenodeoxycholic acid; 3beta,7alpha,12alpha-Trihydroxy-5beta-cholanic acid [cytosol]
   Genes: SLCO1B3 or SLC51A
   Evidence: PMID 25210150, 26579438

645. Isocholic acid ABC bile acid transporter
   ATP [cytosol] + H2O [cytosol] + Isochenodeoxycholic acid; 3beta,7alpha,12alpha-Trihydroxy-5beta-cholanic acid [cytosol] -> ADP [cytosol] + H+ [cytosol] + Pi [cytosol] + Isochenodeoxycholic acid; 3beta,7alpha,12alpha-Trihydroxy-5beta-cholanic acid [extracellular]
   Genes: ABCC3 or ABCC4
   Evidence: PMID 25210150, 26579438, 23506869

646. Lithocholic acid 3-sulfate transport via bicarbonate countertransport
   HCO3- [cytosol] + Lithocholic acid 3-sulfate [extracellular] <-> HCO3- [extracellular] + Lithocholic acid 3-sulfate [cytosol]
   Genes: SLCO1B3
   Evidence: PMID 19131563

647. Lithocholic acid 3-sulfate ABC bile acid transporter
   ATP [cytosol] + H2O [cytosol] + Lithocholic acid 3-sulfate [cytosol] -> ADP [cytosol] + H+ [cytosol] + Pi [cytosol] + Lithocholic acid 3-sulfate [extracellular]
   Genes: ABCC3 or ABCG2 or ABCC4
   Evidence: PMID 19131563, 25210150

648. Taurocholic acid 3-sulfate transport via bicarbonate countertransport
   HCO3- [cytosol] + Taurocholic acid 3-sulfate [extracellular] <-> HCO3- [extracellular] + Taurocholic acid 3-sulfate [cytosol]
   Genes: SLCO1B3
   Evidence: PMID 19131563

649. Taurochenodeoxycholic acid 3-sulfate transport via bicarbonate countertransport
   HCO3- [cytosol] + Taurochenodeoxycholic acid 3-sulfate [extracellular] <-> HCO3- [extracellular] + Taurochenodeoxycholic acid 3-sulfate [cytosol]
   Genes: SLCO1B3
   Evidence: PMID 19131563

650. Taurodeoxycholic acid 3-sulfate transport via bicarbonate countertransport
   HCO3- [cytosol] + Taurodeoxycholic acid 3-sulfate [extracellular] <-> HCO3- [extracellular] + Taurodeoxycholic acid 3-sulfate [cytosol]
   Genes: SLCO1B3
   Evidence: PMID 19131563

651. taurohyocholic acid transport via bicarbonate countertransport
   HCO3- [cytosol] + Taurohyocholic acid; N-(3alpha,6alpha,7alpha-Trihydroxy-5beta-cholan-24-oyl)taurine [extracellular] <-> HCO3- [extracellular] + Taurohyocholic acid; N-(3alpha,6alpha,7alpha-Trihydroxy-5beta-cholan-24-oyl)taurine [cytosol]
   Genes: SLCO1B3 or SLC51A
   Evidence: PMID 25210150, 26579438

652. Tauroursodeoxycholic acid 3-sulfate transport via bicarbonate countertransport
   HCO3- [cytosol] + Tauroursodeoxycholic acid 3-sulfate [extracellular] <-> HCO3- [extracellular] + Tauroursodeoxycholic acid 3-sulfate [cytosol]
   Genes: SLCO1B3
   Evidence: PMID 19131563

653. Ursocholic acid transport via bicarbonate countertransport
   HCO3- [cytosol] + Ursocholic acid; 3alpha,7beta,12alpha-Trihydroxy-5beta-cholan-24-oic acid; 3alpha,7beta,12alpha-Trihydroxy-5beta-cholanic acid; 7beta-Hydroxyisocholic acid; 7-Epicholic acid [extracellular] <-> HCO3- [extracellular] + Ursocholic acid; 3alpha,7beta,12alpha-Trihydroxy-5beta-cholan-24-oic acid; 3alpha,7beta,12alpha-Trihydroxy-5beta-cholanic acid; 7beta-Hydroxyisocholic acid; 7-Epicholic acid [cytosol]
   Genes: SLCO1B3 or SLC51A
   Evidence: PMID 25210150, 26579438

654. Ursodeoxycholic acid 3-sulfate transport via bicarbonate countertransport
   HCO3- [cytosol] + Ursodeoxycholic acid 3-sulfate [extracellular] <-> HCO3- [extracellular] + Ursodeoxycholic acid 3-sulfate [cytosol]
   Genes: SLCO1B3
   Evidence: PMID 19131563

655. Ursodeoxycholic acid transport via bicarbonate countertransport
   HCO3- [cytosol] + ursodeoxycholate [extracellular] <-> HCO3- [extracellular] + ursodeoxycholate [cytosol]
   Genes: SLCO1B3 or SLC51A
   Evidence: PMID 25210150, 26579438

656. Transport of Bile Acid, Ursodeoxycholate, Active Transport
   ATP [cytosol] + H2O [cytosol] + ursodeoxycholate [cytosol] -> ADP [cytosol] + H+ [cytosol] + Pi [cytosol] + ursodeoxycholate [extracellular]
   Genes: ABCC3 or ABCC4
   Evidence: PMID 19498215

657. Ursodeoxycholic acid 3-sulfate ABC bile acid transporter
   ATP [cytosol] + H2O [cytosol] + Ursodeoxycholic acid 3-sulfate [cytosol] -> ADP [cytosol] + H+ [cytosol] + Pi [cytosol] + Ursodeoxycholic acid 3-sulfate [extracellular]
   Genes: ABCC3 or ABCG2 or ABCC4
   Evidence: PMID 19131563, 25210150

658. Ursocholic acid ABC bile acid transporter
   ATP [cytosol] + H2O [cytosol] + Ursocholic acid; 3alpha,7beta,12alpha-Trihydroxy-5beta-cholan-24-oic acid; 3alpha,7beta,12alpha-Trihydroxy-5beta-cholanic acid; 7beta-Hydroxyisocholic acid; 7-Epicholic acid [cytosol] -> ADP [cytosol] + H+ [cytosol] + Pi [cytosol] + Ursocholic acid; 3alpha,7beta,12alpha-Trihydroxy-5beta-cholan-24-oic acid; 3alpha,7beta,12alpha-Trihydroxy-5beta-cholanic acid; 7beta-Hydroxyisocholic acid; 7-Epicholic acid [extracellular]
   Genes: ABCC3 or ABCC4
   Evidence: PMID 25210150, 26579438, 23506869